blankName (saracardoso/Metabolic_Models): Arachidonic acid metabolism
Organism: Homo sapiens
118 reactions and 107 genes.

1. MAR00931, EC 1.14.14.1
   arachidonate + H+ + NADPH + O2 -> 7-HETE + H2O + NADP+  (cytosol)
   Genes: CYP3A43 or CYP2D6 or CYP3A5 or CYP2C18 or CYP2E1 or CYP2J2 or CYP19A1 or CYP1B1 or CYP2C9 or CYP2C8 or CYP1A1 or CYP1A2 or CYP4B1 or CYP2U1 or CYP3A4 or CYP3A7 or CYP2C19 or CYP2S1 or CYP4F11 or CYP4Z1 or CYP4F12 or CYP4X1 or CYP4F8 or CYP2B6 or CYP2F1 or CYP2A13 or CYP2A7 or CYP2A6 or CYP3A7-CYP3A51P

2. MAR00932, EC 1.14.14.1
   arachidonate + H+ + NADPH + O2 -> 8-HETE + H2O + NADP+  (cytosol)
   Genes: CYP3A43 or CYP2D6 or CYP3A5 or CYP2C18 or CYP2E1 or CYP2J2 or CYP19A1 or CYP1B1 or CYP2C9 or CYP2C8 or CYP1A1 or CYP1A2 or CYP4B1 or CYP2U1 or CYP3A4 or CYP3A7 or CYP2C19 or CYP2S1 or CYP4F11 or CYP4Z1 or CYP4F12 or CYP4X1 or CYP4F8 or CYP2B6 or CYP2F1 or CYP2A13 or CYP2A7 or CYP2A6 or CYP3A7-CYP3A51P

3. MAR00933, EC 1.14.14.1
   arachidonate + H+ + NADPH + O2 -> 9-HETE + H2O + NADP+  (cytosol)
   Genes: CYP3A43 or CYP2D6 or CYP3A5 or CYP2C18 or CYP2E1 or CYP2J2 or CYP19A1 or CYP1B1 or CYP2C9 or CYP2C8 or CYP1A1 or CYP1A2 or CYP4B1 or CYP2U1 or CYP3A4 or CYP3A7 or CYP2C19 or CYP2S1 or CYP4F11 or CYP4Z1 or CYP4F12 or CYP4X1 or CYP4F8 or CYP2B6 or CYP2F1 or CYP2A13 or CYP2A7 or CYP2A6 or CYP3A7-CYP3A51P

4. MAR00934, EC 1.14.14.1
   arachidonate + H+ + NADPH + O2 -> 10-HETE + H2O + NADP+  (cytosol)
   Genes: CYP3A43 or CYP2D6 or CYP3A5 or CYP2C18 or CYP2E1 or CYP2J2 or CYP19A1 or CYP1B1 or CYP2C9 or CYP2C8 or CYP1A1 or CYP1A2 or CYP4B1 or CYP2U1 or CYP3A4 or CYP3A7 or CYP2C19 or CYP2S1 or CYP4F11 or CYP4Z1 or CYP4F12 or CYP4X1 or CYP4F8 or CYP2B6 or CYP2F1 or CYP2A13 or CYP2A7 or CYP2A6 or CYP3A7-CYP3A51P Closed in the default model.

5. MAR00935, EC 1.14.14.1
   arachidonate + H+ + NADPH + O2 -> 11-HETE + H2O + NADP+  (cytosol)
   Genes: CYP3A43 or CYP2D6 or CYP3A5 or CYP2C18 or CYP2E1 or CYP2J2 or CYP19A1 or CYP1B1 or CYP2C9 or CYP2C8 or CYP1A1 or CYP1A2 or CYP4B1 or CYP2U1 or CYP3A4 or CYP3A7 or CYP2C19 or CYP2S1 or CYP4F11 or CYP4Z1 or CYP4F12 or CYP4X1 or CYP4F8 or CYP2B6 or CYP2F1 or CYP2A13 or CYP2A7 or CYP2A6 or CYP3A7-CYP3A51P

6. MAR00936, EC 1.14.14.1
   arachidonate + H+ + NADPH + O2 -> 13-HETE + H2O + NADP+  (cytosol)
   Genes: CYP3A43 or CYP2D6 or CYP3A5 or CYP2C18 or CYP2E1 or CYP2J2 or CYP19A1 or CYP1B1 or CYP2C9 or CYP2C8 or CYP1A1 or CYP1A2 or CYP4B1 or CYP2U1 or CYP3A4 or CYP3A7 or CYP2C19 or CYP2S1 or CYP4F11 or CYP4Z1 or CYP4F12 or CYP4X1 or CYP4F8 or CYP2B6 or CYP2F1 or CYP2A13 or CYP2A7 or CYP2A6 or CYP3A7-CYP3A51P

7. MAR00937, EC 1.14.14.1
   arachidonate + H+ + NADPH + O2 -> 16(R)-HETE + H2O + NADP+  (cytosol)
   Genes: CYP3A43 or CYP2D6 or CYP3A5 or CYP2C18 or CYP2E1 or CYP2J2 or CYP19A1 or CYP1B1 or CYP2C9 or CYP2C8 or CYP1A1 or CYP1A2 or CYP4B1 or CYP2U1 or CYP3A4 or CYP3A7 or CYP2C19 or CYP2S1 or CYP4F11 or CYP4Z1 or CYP4F12 or CYP4X1 or CYP4F8 or CYP2B6 or CYP2F1 or CYP2A13 or CYP2A7 or CYP2A6
   KEGG R07054; MetaNetX MNXR110764

8. MAR00938, EC 1.14.14.1
   arachidonate + H+ + NADPH + O2 -> 17-HETE + H2O + NADP+  (cytosol)
   Genes: CYP3A43 or CYP2D6 or CYP3A5 or CYP2C18 or CYP2E1 or CYP2J2 or CYP19A1 or CYP1B1 or CYP2C9 or CYP2C8 or CYP1A1 or CYP1A2 or CYP4B1 or CYP2U1 or CYP3A4 or CYP3A7 or CYP2C19 or CYP2S1 or CYP4F11 or CYP4Z1 or CYP4F12 or CYP4X1 or CYP4F8 or CYP2B6 or CYP2F1 or CYP2A13 or CYP2A7 or CYP2A6 or CYP3A7-CYP3A51P

9. MAR00939, EC 1.14.14.1
   arachidonate + H+ + NADPH + O2 -> 18-HETE + H2O + NADP+  (cytosol)
   Genes: CYP3A43 or CYP2D6 or CYP3A5 or CYP2C18 or CYP2E1 or CYP2J2 or CYP19A1 or CYP1B1 or CYP2C9 or CYP2C8 or CYP1A1 or CYP1A2 or CYP4B1 or CYP2U1 or CYP3A4 or CYP3A7 or CYP2C19 or CYP2S1 or CYP4F11 or CYP4Z1 or CYP4F12 or CYP4X1 or CYP4F8 or CYP2B6 or CYP2F1 or CYP2A13 or CYP2A7 or CYP2A6 or CYP3A7-CYP3A51P

10. MAR00940, EC 1.14.14.1
   arachidonate + H+ + NADPH + O2 -> 19(S)-HETE + H2O + NADP+  (cytosol)
   Genes: CYP3A43 or CYP2D6 or CYP3A5 or CYP2C18 or CYP2E1 or CYP2J2 or CYP19A1 or CYP1B1 or CYP2C9 or CYP2C8 or CYP1A1 or CYP1A2 or CYP4B1 or CYP2U1 or CYP3A4 or CYP3A7 or CYP2C19 or CYP2S1 or CYP4F11 or CYP4Z1 or CYP4F12 or CYP4X1 or CYP4F8 or CYP2B6 or CYP2F1 or CYP2A13 or CYP2A7 or CYP2A6
   KEGG R07046; MetaNetX MNXR110756

11. MAR00941, EC 1.14.15.3
   arachidonate + H+ + NADPH + O2 -> 20-hydroxy-arachidonate + H2O + NADP+  (cytosol)
   Genes: CYP4A22 or CYP4A11
   KEGG R07041; MetaNetX MNXR110751 Closed in the default model.

12. MAR00942, EC 1.14.14.1
   arachidonate + H+ + NADPH + O2 -> 5,6-EET + H2O + NADP+  (cytosol)
   Genes: CYP3A43 or CYP2D6 or CYP3A5 or CYP2C18 or CYP2E1 or CYP2J2 or CYP19A1 or CYP1B1 or CYP2C9 or CYP2C8 or CYP1A1 or CYP1A2 or CYP4B1 or CYP2U1 or CYP3A4 or CYP3A7 or CYP2C19 or CYP2S1 or CYP4F11 or CYP4Z1 or CYP4F12 or CYP4X1 or CYP4F8 or CYP2B6 or CYP2F1 or CYP2A13 or CYP2A7 or CYP2A6
   KEGG R07052; MetaNetX MNXR110762 Closed in the default model.

13. MAR00945, EC 3.3.2.9, 3.3.2.10
   5,6-EET + H2O -> 5,6-DHET  (cytosol)
   Genes: EPHX2 or EPHX1
   KEGG R07111; MetaNetX MNXR110819

14. MAR00943, EC 1.14.14.1
   arachidonate + FADH2 + O2 -> 5,6-EET + FAD + H2O  (cytosol)
   Genes: CYP3A43 or CYP2D6 or CYP3A5 or CYP2C18 or CYP2E1 or CYP2J2 or CYP19A1 or CYP1B1 or CYP2C9 or CYP2C8 or CYP1A1 or CYP1A2 or CYP4B1 or CYP2U1 or CYP3A4 or CYP3A7 or CYP2C19 or CYP2S1 or CYP4F11 or CYP4Z1 or CYP4F12 or CYP4X1 or CYP4F8 or CYP2B6 or CYP2F1 or CYP2A13 or CYP2A7 or CYP2A6 or CYP3A7-CYP3A51P
   Evidence: PMID 8651708
   MetaNetX MNXR103862 Closed in the default model.

15. MAR00944, EC 1.14.14.1
   arachidonate + FADH2 + O2 -> 5,6-EET + FAD + H2O  (endoplasmic reticulum)
   Genes: CYP3A43 or CYP2D6 or CYP3A5 or CYP2C18 or CYP2E1 or CYP2J2 or CYP19A1 or CYP1B1 or CYP2C9 or CYP2C8 or CYP1A1 or CYP1A2 or CYP4B1 or CYP2U1 or CYP3A4 or CYP3A7 or CYP2C19 or CYP2S1 or CYP4F11 or CYP4Z1 or CYP4F12 or CYP4X1 or CYP4F8 or CYP2B6 or CYP2F1 or CYP2A13 or CYP2A7 or CYP2A6 or CYP3A7-CYP3A51P
   Evidence: PMID 8651708
   MetaNetX MNXR103862

16. MAR00946, EC 1.14.14.1
   arachidonate + H+ + NADPH + O2 -> 8,9-EET + H2O + NADP+  (cytosol)
   Genes: CYP3A43 or CYP2D6 or CYP3A5 or CYP2C18 or CYP2E1 or CYP2J2 or CYP19A1 or CYP1B1 or CYP2C9 or CYP2C8 or CYP1A1 or CYP1A2 or CYP4B1 or CYP2U1 or CYP3A4 or CYP3A7 or CYP2C19 or CYP2S1 or CYP4F11 or CYP4Z1 or CYP4F12 or CYP4X1 or CYP4F8 or CYP2B6 or CYP2F1 or CYP2A13 or CYP2A7 or CYP2A6
   KEGG R07051; MetaNetX MNXR110761 Closed in the default model.

17. MAR00949, EC 3.3.2.9, 3.3.2.10
   8,9-EET + H2O -> 8,9-DHET  (cytosol)
   Genes: EPHX2 or EPHX1
   KEGG R07110; MetaNetX MNXR110818

18. MAR00947, EC 1.14.14.1
   arachidonate + FADH2 + O2 -> 8,9-EET + FAD + H2O  (cytosol)
   Genes: CYP3A43 or CYP2D6 or CYP3A5 or CYP2C18 or CYP2E1 or CYP2J2 or CYP19A1 or CYP1B1 or CYP2C9 or CYP2C8 or CYP1A1 or CYP1A2 or CYP4B1 or CYP2U1 or CYP3A4 or CYP3A7 or CYP2C19 or CYP2S1 or CYP4F11 or CYP4Z1 or CYP4F12 or CYP4X1 or CYP4F8 or CYP2B6 or CYP2F1 or CYP2A13 or CYP2A7 or CYP2A6 or CYP3A7-CYP3A51P
   Evidence: PMID 8651708
   MetaNetX MNXR103864 Closed in the default model.

19. MAR00948, EC 1.14.14.1
   arachidonate + FADH2 + O2 -> 8,9-EET + FAD + H2O  (endoplasmic reticulum)
   Genes: CYP3A43 or CYP2D6 or CYP3A5 or CYP2C18 or CYP2E1 or CYP2J2 or CYP19A1 or CYP1B1 or CYP2C9 or CYP2C8 or CYP1A1 or CYP1A2 or CYP4B1 or CYP2U1 or CYP3A4 or CYP3A7 or CYP2C19 or CYP2S1 or CYP4F11 or CYP4Z1 or CYP4F12 or CYP4X1 or CYP4F8 or CYP2B6 or CYP2F1 or CYP2A13 or CYP2A7 or CYP2A6 or CYP3A7-CYP3A51P
   Evidence: PMID 8651708
   MetaNetX MNXR103864

20. MAR00950, EC 1.14.14.1
   arachidonate + H+ + NADPH + O2 -> 11,12-EET + H2O + NADP+  (cytosol)
   Genes: CYP3A43 or CYP2D6 or CYP3A5 or CYP2C18 or CYP2E1 or CYP2J2 or CYP19A1 or CYP1B1 or CYP2C9 or CYP2C8 or CYP1A1 or CYP1A2 or CYP4B1 or CYP2U1 or CYP3A4 or CYP3A7 or CYP2C19 or CYP2S1 or CYP4F11 or CYP4Z1 or CYP4F12 or CYP4X1 or CYP4F8 or CYP2B6 or CYP2F1 or CYP2A13 or CYP2A7 or CYP2A6
   KEGG R07050; MetaNetX MNXR110760 Closed in the default model.

21. MAR00953, EC 3.3.2.9, 3.3.2.10
   11,12-EET + H2O -> 11,12-DHET  (cytosol)
   Genes: EPHX2 or EPHX1
   KEGG R07109; MetaNetX MNXR110817

22. MAR01065, EC 1.1.1.35, 1.3.3.6, 2.3.1.154, 2.3.1.16, 3.1.2.2, 4.2.1.17, 5.1.99.4, 6.2.1.-
   11,12-EET + ATP + CoA + 2 H2O + NAD+ + O2 -> 9,10-epoxy-(6Z,12Z)-octadecadienoic acid + acetyl-CoA + AMP + H2O2 + NADH + PPi  (cytosol)
   Genes: ACAA1 or HSD17B10 or HADHA or ACOX3 or ACOT7 or ACOT8 or ACOT2 or ECHS1 or SLC27A1 or HSD17B4 or BAAT or HADHB or HADH or SLC27A2 or SLC27A3 or AASDH or ACOX1 or ACSF2 or SLC27A4 or ACAA2 or ACSF3 or ACOT4 or ACOT1 or AMACR

23. MAR01066, EC 1.1.1.35, 1.3.3.6, 2.3.1.154, 2.3.1.16, 3.1.2.2, 4.2.1.17, 5.1.99.4, 6.2.1.-
   9,10-epoxy-(6Z,12Z)-octadecadienoic acid + ATP + CoA + 2 H2O + NAD+ + O2 -> 7,8-epoxy-(4Z,10Z)-hexadecadienoic acid + acetyl-CoA + AMP + 2 H+ + H2O2 + NADH + PPi  (cytosol)
   Genes: ACAA1 or HSD17B10 or HADHA or ACOX3 or ACOT7 or ACOT8 or ACOT2 or ECHS1 or SLC27A1 or HSD17B4 or BAAT or HADHB or HADH or SLC27A2 or SLC27A3 or AASDH or ACOX1 or ACSF2 or SLC27A4 or ACAA2 or ACSF3 or ACOT4 or ACOT1 or AMACR

24. MAR01067, EC 1.1.1.35, 1.3.3.6, 2.3.1.154, 2.3.1.16, 3.1.2.2, 4.2.1.17, 5.1.99.4, 6.2.1.-
   7,8-epoxy-(4Z,10Z)-hexadecadienoic acid + ATP + CoA + 2 H2O + NAD+ + O2 -> 5,6-epoxy-(8Z)-tetradecenoic acid + acetyl-CoA + AMP + H2O2 + NADH + PPi  (cytosol)
   Genes: ACAA1 or HSD17B10 or HADHA or ACOX3 or ACOT7 or ACOT8 or ACOT2 or ECHS1 or SLC27A1 or HSD17B4 or BAAT or HADHB or HADH or SLC27A2 or SLC27A3 or AASDH or ACOX1 or ACSF2 or SLC27A4 or ACAA2 or ACSF3 or ACOT4 or ACOT1 or AMACR

25. MAR00951, EC 1.14.14.1
   arachidonate + FADH2 + O2 -> 11,12-EET + FAD + H2O  (cytosol)
   Genes: CYP3A43 or CYP2D6 or CYP3A5 or CYP2C18 or CYP2E1 or CYP2J2 or CYP19A1 or CYP1B1 or CYP2C9 or CYP2C8 or CYP1A1 or CYP1A2 or CYP4B1 or CYP2U1 or CYP3A4 or CYP3A7 or CYP2C19 or CYP2S1 or CYP4F11 or CYP4Z1 or CYP4F12 or CYP4X1 or CYP4F8 or CYP2B6 or CYP2F1 or CYP2A13 or CYP2A7 or CYP2A6 or CYP3A7-CYP3A51P
   Evidence: PMID 8651708
   MetaNetX MNXR103863 Closed in the default model.

26. MAR00954, EC 1.14.14.1
   arachidonate + H+ + NADPH + O2 -> 14,15-EET + H2O + NADP+  (cytosol)
   Genes: CYP3A43 or CYP2D6 or CYP3A5 or CYP2C18 or CYP2E1 or CYP2J2 or CYP19A1 or CYP1B1 or CYP2C9 or CYP2C8 or CYP1A1 or CYP1A2 or CYP4B1 or CYP2U1 or CYP3A4 or CYP3A7 or CYP2C19 or CYP2S1 or CYP4F11 or CYP4Z1 or CYP4F12 or CYP4X1 or CYP4F8 or CYP2B6 or CYP2F1 or CYP2A13 or CYP2A7 or CYP2A6
   KEGG R07048; MetaNetX MNXR110758 Closed in the default model.

27. MAR00957, EC 3.3.2.9, 3.3.2.10
   14,15-EET + H2O -> 14,15-DHET  (cytosol)
   Genes: EPHX2 or EPHX1
   KEGG R07108; MetaNetX MNXR110816

28. MAR01068, EC 1.1.1.35, 1.3.3.6, 2.3.1.154, 2.3.1.16, 3.1.2.2, 4.2.1.17, 5.1.99.4, 6.2.1.-
   14,15-EET + ATP + CoA + 2 H2O + NAD+ + O2 -> 12,13-epoxy-(6Z,9Z)-octadecadienoic acid + acetyl-CoA + AMP + H2O2 + NADH + PPi  (cytosol)
   Genes: ACAA1 or HSD17B10 or HADHA or ACOX3 or ACOT7 or ACOT8 or ACOT2 or ECHS1 or SLC27A1 or HSD17B4 or BAAT or HADHB or HADH or SLC27A2 or SLC27A3 or AASDH or ACOX1 or ACSF2 or SLC27A4 or ACAA2 or ACSF3 or ACOT4 or ACOT1 or AMACR

29. MAR01069, EC 1.1.1.35, 1.3.3.6, 2.3.1.154, 2.3.1.16, 3.1.2.2, 4.2.1.17, 5.1.99.4, 6.2.1.-
   12,13-epoxy-(6Z,9Z)-octadecadienoic acid + ATP + CoA + 2 H2O + NAD+ + O2 -> 10,11-epoxy-(4Z,7Z)-hexadecadienoic acid + acetyl-CoA + AMP + 2 H+ + H2O2 + NADH + PPi  (cytosol)
   Genes: ACAA1 or HSD17B10 or HADHA or ACOX3 or ACOT7 or ACOT8 or ACOT2 or ECHS1 or SLC27A1 or HSD17B4 or BAAT or HADHB or HADH or SLC27A2 or SLC27A3 or AASDH or ACOX1 or ACSF2 or SLC27A4 or ACAA2 or ACSF3 or ACOT4 or ACOT1 or AMACR

30. MAR01070, EC 1.1.1.35, 1.3.3.6, 2.3.1.154, 2.3.1.16, 3.1.2.2, 4.2.1.17, 5.1.99.4, 6.2.1.-
   10,11-epoxy-(4Z,7Z)-hexadecadienoic acid + ATP + CoA + H+ + 2 H2O + NAD+ + O2 -> 8,9-epoxy-(5Z)-tetradecenoic acid + acetyl-CoA + AMP + H2O2 + NADH + PPi  (cytosol)
   Genes: ACAA1 or HSD17B10 or HADHA or ACOX3 or ACOT7 or ACOT8 or ACOT2 or ECHS1 or SLC27A1 or HSD17B4 or BAAT or HADHB or HADH or SLC27A2 or SLC27A3 or AASDH or ACOX1 or ACSF2 or SLC27A4 or ACAA2 or ACSF3 or ACOT4 or ACOT1 or AMACR

31. MAR00955, EC 1.14.14.1
   arachidonate + FADH2 + O2 -> 14,15-EET + FAD + H2O  (cytosol)
   Genes: CYP3A43 or CYP2D6 or CYP3A5 or CYP2C18 or CYP2E1 or CYP2J2 or CYP19A1 or CYP1B1 or CYP2C9 or CYP2C8 or CYP1A1 or CYP1A2 or CYP4B1 or CYP2U1 or CYP3A4 or CYP3A7 or CYP2C19 or CYP2S1 or CYP4F11 or CYP4Z1 or CYP4F12 or CYP4X1 or CYP4F8 or CYP2B6 or CYP2F1 or CYP2A13 or CYP2A7 or CYP2A6 or CYP3A7-CYP3A51P
   Evidence: PMID 8651708
   MetaNetX MNXR103865 Closed in the default model.

32. MAR00956, EC 1.14.14.1
   arachidonate + FADH2 + O2 -> 14,15-EET + FAD + H2O  (endoplasmic reticulum)
   Genes: CYP3A43 or CYP2D6 or CYP3A5 or CYP2C18 or CYP2E1 or CYP2J2 or CYP19A1 or CYP1B1 or CYP2C9 or CYP2C8 or CYP1A1 or CYP1A2 or CYP4B1 or CYP2U1 or CYP3A4 or CYP3A7 or CYP2C19 or CYP2S1 or CYP4F11 or CYP4Z1 or CYP4F12 or CYP4X1 or CYP4F8 or CYP2B6 or CYP2F1 or CYP2A13 or CYP2A7 or CYP2A6 or CYP3A7-CYP3A51P
   Evidence: PMID 8651708
   MetaNetX MNXR103865

33. MAR00958, EC 1.13.11.34
   arachidonate + O2 -> 5(S)-HPETE  (cytosol)
   Genes: ALOX5
   Evidence: PMID 3118366, 3164719, 3006030
   KEGG R01595; MetaNetX MNXR124874 Closed in the default model.

34. MAR00959, EC 1.13.11.34
   5(S)-HPETE -> H2O + leukotriene A4  (cytosol)
   Genes: ALOX5
   Evidence: PMID 3164719, 3118366, 3006030
   KEGG R03058; MetaNetX MNXR107920 Closed in the default model.

35. MAR00960, EC 1.11.1.9
   5(S)-HPETE + 2 GSH -> 5(S)-HETE + GSSG + H2O  (cytosol)
   Genes: GPX7 or PRDX6 or GPX8 or GPX4 or GPX2 or GPX6 or GPX3 or GPX5 or GPX1
   KEGG R07034; MetaNetX MNXR110745 Closed in the default model.

36. MAR00961, EC 1.13.11.31
   5(S)-HETE + 2 H+ + O2 -> H2O + leukotriene B4  (cytosol)
   Genes: ALOX12
   Evidence: PMID 1326548, 7929234
   MetaNetX MNXR103948 Closed in the default model.

37. Carbonyl Reductase (NADPH) (MAR03886), EC 1.1.1.184
   leukotriene B4 + NADP+ <-> 5-oxo-12-HETE + H+ + NADPH  (cytosol)
   Genes: CBR1 or CBR3
   Evidence: PMID 1326548, 7929234
   MetaNetX MNXR103916

38. MAR00979
   5-oxo-12-HETE <-> 5-oxo-6-trans-LTB4  (cytosol)
   Evidence: PMID 1326548, 7929234
   MetaNetX MNXR103915

39. MAR00980, EC 1.1.1.184
   5,12-DiHETE + NADP+ <-> 5-oxo-12-HETE + H+ + NADPH  (cytosol)
   Genes: DHRS4 or CBR1 or CBR3
   Evidence: PMID 7929234, 1326548
   MetaNetX MNXR103916

40. Leukotriene-B4 20-Monooxygenase (MAR03909), EC 1.14.13.30
   H+ + leukotriene B4 + NADPH + O2 -> 5,12,20-TriHETE + H2O + NADP+  (cytosol)
   Evidence: PMID 10224163, 2377602, 9837935
   MetaNetX MNXR103940

41. MAR00969, EC 1.14.13.30
   5(S)-HETE + H+ + NADPH + O2 -> 20-hydroxy-5S-HETE + H2O + NADP+  (cytosol)
   Genes: CYP4F11 or CYP4F22 or CYP4F2 or CYP4F8 or CYP4F3
   Evidence: PMID 7929234, 1326548
   MetaNetX MNXR103917

42. MAR00971, EC 1.13.11.34
   5(S)-HETE + 2 H+ + O2 -> 5,15-DiHETE + H2O  (cytosol)
   Genes: ALOX5
   Evidence: PMID 1326548, 7929234
   MetaNetX MNXR103918

43. MAR00973, EC 1.1.1.184
   5(S)-HETE + NADP+ <-> 5-oxo-ETE + H+ + NADPH  (cytosol)
   Genes: DHRS4 or CBR1 or CBR3
   Evidence: PMID 1326548, 7929234
   MetaNetX MNXR103919

44. MAR00976, EC 1.13.11.31
   5-oxo-ETE + 2 H+ + O2 -> 5-oxo-12-HETE + H2O  (cytosol)
   Genes: ALOX12
   Evidence: PMID 7929234, 1326548
   MetaNetX MNXR103949 Closed in the default model.

45. Arachidonate 12-Lipoxygenase (MAR03932), EC 1.13.11.31
   2 5-oxo-ETE + O2 -> 2 5-oxo-12-HETE  (cytosol)
   Genes: ALOX12
   Evidence: PMID 1326548, 7929234
   MetaNetX MNXR103949

46. MAR00963, EC 1.11.1.9
   5(S)-HPETE + 2 GSH -> 5(S)-HETE + GSSG + H2O  (mitochondria)
   Genes: GPX7 or PRDX6 or GPX8 or GPX4 or GPX2 or GPX6 or GPX3 or GPX5 or GPX1
   KEGG R07034; MetaNetX MNXR110745

47. MAR00964, EC 1.13.11.31
   5(S)-HETE + 2 H+ + O2 -> H2O + leukotriene B4  (mitochondria)
   Genes: ALOX12
   Evidence: PMID 1326548, 7929234
   MetaNetX MNXR103948 Closed in the default model.

48. Carbonyl Reductase (NADPH) (MAR03887), EC 1.1.1.184
   leukotriene B4 + NADP+ <-> H+ + NADPH + 5-oxo-12-HETE  (mitochondria)
   Genes: DHRS4
   Evidence: PMID 1326548, 7929234
   MetaNetX MNXR103916

49. Carbonyl Reductase (NADPH) (MAR03894), EC 1.1.1.184
   5(S)-HETE + NADP+ <-> H+ + NADPH + 5-oxo-ETE  (mitochondria)
   Genes: DHRS4
   Evidence: PMID 1326548, 7929234
   MetaNetX MNXR103919

50. Arachidonate 12-Lipoxygenase (MAR03934), EC 1.13.11.31
   O2 + 2 5-oxo-ETE -> 2 5-oxo-12-HETE  (mitochondria)
   Evidence: PMID 1326548, 7929234
   MetaNetX MNXR103949

51. MAR00967, EC 1.13.11.31
   5(S)-HETE + 2 H+ + O2 -> H2O + leukotriene B4  (endoplasmic reticulum)
   Genes: ALOX12
   Evidence: PMID 1326548, 7929234
   MetaNetX MNXR103948 Closed in the default model.

52. MAR00981, EC 1.14.13.30
   5,12-DiHETE + H+ + NADPH + O2 -> 5,12,20-TriHETE + H2O + NADP+  (cytosol)
   Genes: CYP4F11 or CYP4F22 or CYP4F2 or CYP4F8 or CYP4F3
   Evidence: PMID 9837935, 2377602, 10224163
   MetaNetX MNXR103940

53. MAR00983, EC 1.13.11.33
   arachidonate + O2 -> 15(S)-HPETE  (cytosol)
   Genes: ALOX15 or ALOX15B
   KEGG R01593; MetaNetX MNXR107075 Closed in the default model.

54. MAR00991, EC 1.14.14.1
   15(S)-HPETE <-> 15H-11,12-EETA  (cytosol)
   Genes: CYP3A43 or CYP2D6 or CYP3A5 or CYP2C18 or CYP2E1 or CYP2J2 or CYP19A1 or CYP1B1 or CYP2C9 or CYP2C8 or CYP1A1 or CYP1A2 or CYP4B1 or CYP2U1 or CYP3A4 or CYP3A7 or CYP2C19 or CYP2S1 or CYP4F11 or CYP4Z1 or CYP4F12 or CYP4X1 or CYP4F8 or CYP2B6 or CYP2F1 or CYP2A13 or CYP2A7 or CYP2A6
   KEGG R07042; MetaNetX MNXR110752

55. MAR00992, EC 1.14.14.1
   11,12,15-THETA <-> 15H-11,12-EETA + H2O  (cytosol)
   Genes: CYP3A43 or CYP2D6 or CYP3A5 or CYP2C18 or CYP2E1 or CYP2J2 or CYP19A1 or CYP1B1 or CYP2C9 or CYP2C8 or CYP1A1 or CYP1A2 or CYP4B1 or CYP2U1 or CYP3A4 or CYP3A7 or CYP2C19 or CYP2S1 or CYP4F11 or CYP4Z1 or CYP4F12 or CYP4X1 or CYP4F8 or CYP2B6 or CYP2F1 or CYP2A13 or CYP2A7 or CYP2A6
   KEGG R07044; MetaNetX MNXR110754

56. MAR00993, EC 1.14.14.1
   11h-14,15-EETA <-> 15(S)-HPETE  (cytosol)
   Genes: CYP3A43 or CYP2D6 or CYP3A5 or CYP2C18 or CYP2E1 or CYP2J2 or CYP19A1 or CYP1B1 or CYP2C9 or CYP2C8 or CYP1A1 or CYP1A2 or CYP4B1 or CYP2U1 or CYP3A4 or CYP3A7 or CYP2C19 or CYP2S1 or CYP4F11 or CYP4Z1 or CYP4F12 or CYP4X1 or CYP4F8 or CYP2B6 or CYP2F1 or CYP2A13 or CYP2A7 or CYP2A6
   KEGG R07043; MetaNetX MNXR110753

57. MAR01010, EC 1.13.11.31
   14,15-DiHETE <-> 15(S)-HPETE  (cytosol)
   Genes: ALOX12
   Evidence: PMID 10224163
   KEGG R07043; MetaNetX MNXR103778

58. MAR01015, EC 1.13.11.34
   15(S)-HPETE + O2 -> 5,6-epoxytetraene + H2O2  (cytosol)
   Genes: ALOX5
   Evidence: PMID 9870464, 11323741
   MetaNetX MNXR103777 Closed in the default model.

59. MAR01020, EC 3.3.2.9, 3.3.2.10
   5,6-epoxytetraene + H2O -> lipoxin B4  (cytosol)
   Genes: EPHX2 or EPHX1
   Evidence: PMID 11323741, 9870464
   KEGG R07032; MetaNetX MNXR103779, MNXR110744 Closed in the default model.

60. MAR01025, EC 3.3.2.9, 3.3.2.10
   5,6-epoxytetraene + H2O <-> lipoxin A4  (cytosol)
   Genes: EPHX2 or EPHX1
   Evidence: PMID 9870464, 11323741
   KEGG R07031; MetaNetX MNXR103780, MNXR110743

61. MAR00985, EC 1.13.11.33
   arachidonate + O2 -> 15(S)-HPETE  (nucleus)
   Genes: ALOX15 or ALOX15B
   KEGG R01593

62. MAR01011, EC 1.13.11.31
   14,15-DiHETE <-> 15(S)-HPETE  (nucleus)
   Genes: ALOX12
   Evidence: PMID 10224163
   KEGG R07043; MetaNetX MNXR103778

63. MAR01016, EC 1.13.11.34
   15(S)-HPETE + O2 -> 5,6-epoxytetraene + H2O2  (nucleus)
   Genes: ALOX5
   Evidence: PMID 9870464, 11323741
   MetaNetX MNXR103777 Closed in the default model.

64. MAR01021, EC 3.3.2.9, 3.3.2.10
   5,6-epoxytetraene + H2O <-> lipoxin B4  (nucleus)
   Genes: EPHX2 or EPHX1
   Evidence: PMID 11323741, 9870464
   KEGG R07032; MetaNetX MNXR103779, MNXR110744

65. MAR01026, EC 3.3.2.9, 3.3.2.10
   5,6-epoxytetraene + H2O <-> lipoxin A4  (nucleus)
   Genes: EPHX2 or EPHX1
   Evidence: PMID 9870464, 11323741
   KEGG R07031; MetaNetX MNXR110743

66. MAR00986, EC 1.13.11.33
   arachidonate + O2 -> 15(S)-HPETE  (endoplasmic reticulum)
   Genes: ALOX15 or ALOX15B
   KEGG R01593

67. MAR01017, EC 1.13.11.34
   15(S)-HPETE + O2 -> 5,6-epoxytetraene + H2O2  (endoplasmic reticulum)
   Genes: ALOX5
   Evidence: PMID 9870464, 11323741
   MetaNetX MNXR103777

68. MAR01022, EC 3.3.2.9, 3.3.2.10
   5,6-epoxytetraene + H2O <-> lipoxin B4  (endoplasmic reticulum)
   Genes: EPHX2 or EPHX1
   Evidence: PMID 11323741, 9870464
   KEGG R07032; MetaNetX MNXR103779, MNXR110744

69. MAR01027, EC 3.3.2.9, 3.3.2.10
   5,6-epoxytetraene + H2O <-> lipoxin A4  (endoplasmic reticulum)
   Genes: EPHX2 or EPHX1
   Evidence: PMID 9870464, 11323741
   KEGG R07031; MetaNetX MNXR103780, MNXR110743

70. MAR00994, EC 1.14.14.1
   11,14,15-THETA <-> 11h-14,15-EETA + H2O  (cytosol)
   Genes: CYP3A43 or CYP2D6 or CYP3A5 or CYP2C18 or CYP2E1 or CYP2J2 or CYP19A1 or CYP1B1 or CYP2C9 or CYP2C8 or CYP1A1 or CYP1A2 or CYP4B1 or CYP2U1 or CYP3A4 or CYP3A7 or CYP2C19 or CYP2S1 or CYP4F11 or CYP4Z1 or CYP4F12 or CYP4X1 or CYP4F8 or CYP2B6 or CYP2F1 or CYP2A13 or CYP2A7 or CYP2A6
   KEGG R07045; MetaNetX MNXR110755

71. MAR00995, EC 1.14.99.1
   arachidonate + H+ + NADPH + O2 -> 15(R)-HETE + H2O + NADP+  (cytosol)
   Genes: PTGS2 or PTGS1

72. MAR00998, EC 1.13.11.34
   15(R)-HETE + O2 -> (5S,6S)-epoxy-(15R)-hydroxy-ETE + H2O  (cytosol)
   Genes: ALOX5
   Evidence: PMID 11323741, 11323741, 9870464
   MetaNetX MNXR103597

73. MAR01002, EC 3.3.2.9, 3.3.2.10
   (5S,6S)-epoxy-(15R)-hydroxy-ETE + H2O <-> 15-epi-lipoxin A4  (cytosol)
   Genes: EPHX2 or EPHX1
   Evidence: PMID 11323741, 9870464, 11323741
   MetaNetX MNXR103586

74. MAR01006, EC 3.3.2.9, 3.3.2.10
   (5S,6S)-epoxy-(15R)-hydroxy-ETE + H2O <-> 15-epi-lipoxin B4  (cytosol)
   Genes: EPHX2 or EPHX1
   Evidence: PMID 11323741, 11323741, 9870464
   MetaNetX MNXR103588

75. MAR00997, EC 1.14.99.1
   arachidonate + H+ + NADPH + O2 -> 15(R)-HETE + H2O + NADP+  (endoplasmic reticulum)
   Genes: PTGS2 or PTGS1

76. MAR01000, EC 1.13.11.34
   15(R)-HETE + O2 -> (5S,6S)-epoxy-(15R)-hydroxy-ETE + H2O  (endoplasmic reticulum)
   Genes: ALOX5
   Evidence: PMID 11323741, 11323741, 9870464
   MetaNetX MNXR103597

77. MAR01004, EC 3.3.2.9, 3.3.2.10
   (5S,6S)-epoxy-(15R)-hydroxy-ETE + H2O <-> 15-epi-lipoxin A4  (endoplasmic reticulum)
   Genes: EPHX2 or EPHX1
   Evidence: PMID 11323741, 9870464, 11323741
   MetaNetX MNXR103586

78. MAR01008, EC 3.3.2.9, 3.3.2.10
   (5S,6S)-epoxy-(15R)-hydroxy-ETE + H2O <-> 15-epi-lipoxin B4  (endoplasmic reticulum)
   Genes: EPHX2 or EPHX1
   Evidence: PMID 11323741, 11323741, 9870464
   MetaNetX MNXR103588

79. MAR01013, EC 1.13.11.34
   14,15-DiHETE + 2 H+ + O2 -> H2O + lipoxin B4  (cytosol)
   Genes: ALOX5
   Evidence: PMID 9870464, 11323741
   MetaNetX MNXR103782 Closed in the default model.

80. MAR01014, EC 1.13.11.34
   14,15-DiHETE + 2 H+ + O2 -> H2O + lipoxin B4  (nucleus)
   Genes: ALOX5
   Evidence: PMID 9870464, 11323741
   MetaNetX MNXR103782

81. MAR01029, EC 1.13.11.31
   arachidonate + O2 -> 12(S)-HPETE  (cytosol)
   Genes: ALOX12
   KEGG R01596; MetaNetX MNXR107078 Closed in the default model.

82. MAR01037, EC 1.13.11.31
   12(S)-HPETE + 2 GSH -> 12(S)-HETE + GSSG + H2O  (cytosol)
   Genes: ALOX12

83. MAR01040
   12(S)-HETE + NADP+ -> 12-oxoETE + H+ + NADPH  (cytosol)

84. MAR01071, EC 1.14.13.30
   12(S)-HETE + H+ + NADPH + O2 -> 12,20-diHETE + H2O + NADP+  (cytosol)
   Genes: CYP4F11 or CYP4F22 or CYP4F2 or CYP4F8 or CYP4F3
   Evidence: PMID 3040745
   MetaNetX MNXR103946

85. MAR01073, EC 1.13.11.31
   12(S)-HETE + 2 H+ + O2 -> 11,12-dihydroxy-(5E,7E,9E,14Z)-eicosatetraenoate + H2O  (cytosol)
   Genes: ALOX12

86. MAR01074, EC 1.3.1.-
   12(S)-HETE + H+ + NADH <-> 12-hetre + NAD+  (cytosol)
   Genes: PTGR1 or HSD17B12 or TECRL

87. MAR01075, EC 1.13.11.34
   12(S)-HETE + 2 H+ + O2 -> H2O + leukotriene B4  (cytosol)
   Genes: ALOX5
   Evidence: PMID 9837935, 2377602, 10224163
   MetaNetX MNXR103939 Closed in the default model.

88. MAR01041, EC 5.4.4.-
   12(S)-HPETE <-> hepoxilin B3  (cytosol)
   KEGG R07040; MetaNetX MNXR110750

89. MAR01042
   H2O + hepoxilin B3 <-> trioxilin B3  (cytosol)
   KEGG R07037; MetaNetX MNXR110747

90. MAR01043, EC 1.11.1.9
   12(S)-HPETE <-> hepoxilin A3  (cytosol)
   Genes: GPX7 or PRDX6 or GPX8 or GPX4 or GPX2 or GPX6 or GPX3 or GPX5 or GPX1
   Evidence: PMID 9837935, 3942774, 2377602, 10224163
   KEGG R07039; MetaNetX MNXR103944, MNXR110749

91. MAR01050, EC 2.5.1.18
   GSH + hepoxilin A3 <-> hepoxilin A3-c  (cytosol)
   Genes: MGST1 or GSTO2 or GSTP1 or MGST2 or GSTT2 or GSTZ1 or GSTT2B or GSTM1 or GSTM5 or GSTM3 or MGST3 or PTGES or GSTO1 or HPGDS or GSTM4 or GSTA4 or GSTA3 or GSTA5 or GSTK1 or GSTM2 or GSTA1 or GSTA2
   Evidence: PMID 9755286
   MetaNetX MNXR103945

92. MAR01055, EC 3.3.2.9, 3.3.2.10
   H2O + hepoxilin A3 <-> trioxilin A3  (cytosol)
   Genes: EPHX2 or EPHX1
   Evidence: PMID 3942774
   MetaNetX MNXR103943

93. MAR01059, EC 1.14.13.30
   H+ + hepoxilin A3 + NADPH + O2 -> 20-OH-hepoxilin A3 + H2O + NADP+  (cytosol)
   Genes: CYP4F11 or CYP4F22 or CYP4F2 or CYP4F8 or CYP4F3
   Evidence: PMID 9837935, 2377602, 10224163
   MetaNetX MNXR103942

94. MAR01030, EC 1.13.11.31
   arachidonate + O2 -> 12(S)-HPETE  (extracellular)
   Genes: ALOX12
   KEGG R01596; MetaNetX MNXR107078 Closed in the default model.

95. MAR01045, EC 1.11.1.9
   12(S)-HPETE <-> hepoxilin A3  (extracellular)
   Genes: GPX7 or PRDX6 or GPX8 or GPX4 or GPX2 or GPX6 or GPX3 or GPX5 or GPX1
   Evidence: PMID 9837935, 3942774, 2377602, 10224163
   KEGG R07039; MetaNetX MNXR103944

96. MAR01033, EC 1.13.11.31
   arachidonate + O2 -> 12(S)-HPETE  (endoplasmic reticulum)
   Genes: ALOX12
   KEGG R01596; MetaNetX MNXR107078

97. MAR01039, EC 1.13.11.31
   12(S)-HPETE + 2 GSH -> 12(S)-HETE + GSSG + H2O  (endoplasmic reticulum)
   Genes: ALOX12

98. MAR01072, EC 1.14.13.30
   12(S)-HETE + H+ + NADPH + O2 -> 12,20-diHETE + H2O + NADP+  (endoplasmic reticulum)
   Genes: CYP4F11 or CYP4F22 or CYP4F2 or CYP4F8 or CYP4F3
   Evidence: PMID 3040745
   MetaNetX MNXR103946

99. MAR01077, EC 1.13.11.34
   12(S)-HETE + 2 H+ + O2 -> H2O + leukotriene B4  (endoplasmic reticulum)
   Genes: ALOX5
   Evidence: PMID 9837935, 2377602, 10224163
   MetaNetX MNXR103939 Closed in the default model.

100. MAR01049, EC 1.11.1.9
   12(S)-HPETE <-> hepoxilin A3  (endoplasmic reticulum)
   Genes: GPX7 or PRDX6 or GPX8 or GPX4 or GPX2 or GPX6 or GPX3 or GPX5 or GPX1
   Evidence: PMID 9837935, 3942774, 2377602, 10224163
   KEGG R07039; MetaNetX MNXR103944

101. MAR01057, EC 3.3.2.9, 3.3.2.10
   H2O + hepoxilin A3 <-> trioxilin A3  (endoplasmic reticulum)
   Genes: EPHX2 or EPHX1
   Evidence: PMID 3942774
   MetaNetX MNXR103943

102. MAR01061, EC 1.14.13.30
   H+ + hepoxilin A3 + NADPH + O2 -> 20-OH-hepoxilin A3 + H2O + NADP+  (endoplasmic reticulum)
   Genes: CYP4F11 or CYP4F22 or CYP4F2 or CYP4F8 or CYP4F3
   Evidence: PMID 9837935, 2377602, 10224163
   MetaNetX MNXR103942

103. MAR01062, EC 1.13.11.31
   arachidonate + O2 -> 8(S)-HPETE  (cytosol)
   Genes: ALOX12
   KEGG R07053; MetaNetX MNXR110763

104. MAR01063, EC 1.13.11.31
   8(S)-HPETE + 2 GSH -> 8(S)-HETE + GSSG + H2O  (cytosol)
   Genes: ALOX12

105. MAR01064, EC 1.13.11.31
   arachidonate + O2 -> (11R)-HPETE  (cytosol)
   Genes: ALOX12
   KEGG R07047; MetaNetX MNXR110757

106. MAR03015, EC 3.1.2.2, 3.1.2.22
   arachidonyl-CoA + H2O -> arachidonate + CoA + H+  (peroxisome)
   Genes: ACOT7 or ACOT2 or PPT1 or BAAT or ACOT4 or ACOT1 or ACOT6 or PPT2 or EGFL8
   Evidence: PMID 10092594, 6151837
   KEGG R08183; MetaNetX MNXR105320, MNXR99131 Closed in the default model.

107. MAR00987, EC 1.13.11.33
   arachidonate + O2 -> 15(S)-HPETE  (peroxisome)
   Genes: ALOX15 or ALOX15B
   KEGG R01593

108. MAR01018, EC 1.13.11.34
   15(S)-HPETE + O2 -> 5,6-epoxytetraene + H2O2  (peroxisome)
   Genes: ALOX5
   Evidence: PMID 9870464, 11323741
   MetaNetX MNXR103777

109. MAR01023, EC 3.3.2.9, 3.3.2.10
   5,6-epoxytetraene + H2O <-> lipoxin B4  (peroxisome)
   Genes: EPHX2 or EPHX1
   Evidence: PMID 11323741, 9870464
   KEGG R07032; MetaNetX MNXR103779, MNXR110744

110. MAR01028, EC 3.3.2.9, 3.3.2.10
   5,6-epoxytetraene + H2O <-> lipoxin A4  (peroxisome)
   Genes: EPHX2 or EPHX1
   Evidence: PMID 9870464, 11323741
   KEGG R07031; MetaNetX MNXR103780, MNXR110743

111. MAR00996, EC 1.14.99.1
   arachidonate + H+ + NADPH + O2 -> 15(R)-HETE + H2O + NADP+  (peroxisome)
   Genes: PTGS2 or PTGS1

112. MAR00999, EC 1.13.11.34
   15(R)-HETE + O2 -> (5S,6S)-epoxy-(15R)-hydroxy-ETE + H2O  (peroxisome)
   Genes: ALOX5
   Evidence: PMID 11323741, 11323741, 9870464
   MetaNetX MNXR103597

113. MAR01003, EC 3.3.2.9, 3.3.2.10
   (5S,6S)-epoxy-(15R)-hydroxy-ETE + H2O <-> 15-epi-lipoxin A4  (peroxisome)
   Genes: EPHX2 or EPHX1
   Evidence: PMID 11323741, 9870464, 11323741
   MetaNetX MNXR103586

114. MAR01007, EC 3.3.2.9, 3.3.2.10
   (5S,6S)-epoxy-(15R)-hydroxy-ETE + H2O <-> 15-epi-lipoxin B4  (peroxisome)
   Genes: EPHX2 or EPHX1
   Evidence: PMID 11323741, 11323741, 9870464
   MetaNetX MNXR103588

115. MAR01034, EC 1.13.11.31
   arachidonate + O2 -> 12(S)-HPETE  (peroxisome)
   Genes: ALOX12
   KEGG R01596; MetaNetX MNXR107078

116. MAR01048, EC 1.11.1.9
   12(S)-HPETE <-> hepoxilin A3  (peroxisome)
   Genes: GPX7 or PRDX6 or GPX8 or GPX4 or GPX2 or GPX6 or GPX3 or GPX5 or GPX1
   Evidence: PMID 9837935, 3942774, 2377602, 10224163
   KEGG R07039; MetaNetX MNXR103944

117. MAR01054, EC 2.5.1.18
   GSH + hepoxilin A3 <-> hepoxilin A3-c  (peroxisome)
   Genes: MGST1 or GSTO2 or GSTP1 or MGST2 or GSTT2 or GSTZ1 or GSTT2B or GSTM1 or GSTM5 or GSTM3 or MGST3 or PTGES or GSTO1 or HPGDS or GSTM4 or GSTA4 or GSTA3 or GSTA5 or GSTK1 or GSTM2 or GSTA1 or GSTA2
   Evidence: PMID 9755286
   MetaNetX MNXR103945

118. MAR01058, EC 3.3.2.9, 3.3.2.10
   H2O + hepoxilin A3 <-> trioxilin A3  (peroxisome)
   Genes: EPHX2 or EPHX1
   Evidence: PMID 3942774
   MetaNetX MNXR103943